Glycolysis / Gluconeogenesis in Bacteroides sp. CAG:144
Subsystem of 1262736.0 (lanl/friendlyNets), a genome-scale metabolic model of Bacteroides sp. CAG:144. It holds 12 reactions and 15 genes.
The model file names no subsystems; reactions are grouped by the subsystem or pathway that their identifiers have in BiGG, VMH, KEGG or MetaCyc, so a group may be only a fragment of its pathway.

1. ATP:oxaloacetate carboxy-lyase (transphosphorylating;phosphoenolpyruvate-forming) (rxn00247_c0), EC 4.1.1.49
   Oxaloacetate + ATP → CO2 + Phosphoenolpyruvate + ADP  (cytosol)
   Genes: CDA22800.1

2. 2-phospho-D-glycerate hydro-lyase (phosphoenolpyruvate-forming) (rxn00459_c0), EC 4.2.1.11
   2-Phospho-D-glycerate ⇌ H2O + Phosphoenolpyruvate  (cytosol)
   Genes: CDA22801.1

3. ATP:pyruvate 2-O-phosphotransferase (rxn00148_c0), EC 2.7.1.40
   ATP + Pyruvate → ADP + Phosphoenolpyruvate + H+  (cytosol)
   Genes: CDA21019.1

4. D-Glyceraldehyde-3-phosphate:NAD+ oxidoreductase(phosphorylating) (rxn00781_c0), EC 1.2.1.12, 1.2.1.59
   NAD + Phosphate + Glyceraldehyde3-phosphate ⇌ 1,3-Bisphospho-D-glycerate + NADH + H+  (cytosol)
   Genes: CDA20946.1

5. Acetaldehyde:NAD+ oxidoreductase (rxn00506_c0), EC 1.2.1.3, 1.2.1.5
   Acetaldehyde + H2O + NAD → NADH + Acetate + 2 H+  (cytosol)
   Genes: CDA22670.1

6. Acetate:CoA ligase (AMP-forming) (rxn00175_c0), EC 6.2.1.1
   ATP + CoA + Acetate → PPi + AMP + Acetyl-CoA + H+  (cytosol)
   Genes: CDA22763.1

7. beta-D-Glucose 6-phosphate ketol-isomerase (rxn02380_c0), EC 5.3.1.9
   beta-D-Glucose 6-phosphate ⇌ D-fructose-6-phosphate  (cytosol)
   Genes: CDA22348.1

8. D-glyceraldehyde-3-phosphate aldose-ketose-isomerase (rxn00747_c0), EC 5.3.1.1
   Glyceraldehyde3-phosphate ⇌ Glycerone-phosphate  (cytosol)
   Genes: CDA22249.1

9. 2-Phospho-D-glycerate 2,3-phosphomutase (rxn01106_c0), EC 5.4.2.1, 5.4.2.11, 5.4.2.12
   2-Phospho-D-glycerate ⇌ 3-Phosphoglycerate  (cytosol)
   Genes: CDA22513.1 or CDA20912.1

10. pyruvate:thiamin diphosphate acetaldehydetransferase (decarboxylating) (rxn00011_c0), EC 1.2.4.1, 2.2.1.6, 4.1.1.1
   TPP + Pyruvate + H+ → 2-Hydroxyethyl-ThPP + CO2  (cytosol)
   Genes: CDA21231.1 and CDA21230.1

11. alpha-D-Glucose 1-phosphate 1,6-phosphomutase (rxn00704_c0), EC 5.4.2.2, 5.4.2.5
   Glucose-1-phosphate ⇌ D-glucose-6-phosphate  (cytosol)
   Genes: CDA21357.1

12. D-glucose 1-epimerase (rxn01171_c0), EC 5.1.3.3
   D-Glucose ⇌ beta-D-Glucose  (cytosol)
   Genes: CDA21719.1 or CDA21716.1